Urea cycle in Campylobacter coli H9
Subsystem of AGORA2 Campylobacter coli H9, a genome-scale metabolic model of Campylobacter coli H9, version 2.01. It holds 7 reactions and 9 genes.

1. Acetylornithine deacetylase, reversible, EC 3.5.1.14, 3.5.1.16
   N(2)-acetyl-L-ornithine + H2O ⇌ Acetate + Ornithine  (cytosol)
   Genes: WP_002844955.1

2. Glycine Amidinotransferase, Cytosolic, EC 2.1.4.1
   L-arginine + Glycine ⇌ guanidinoacetic acid + Ornithine  (cytosol)
   Genes: FOC43_RS06105 [WP_002778066.1] or CCO94_RS07685

3. ornithine carbamoyltransferase, EC 2.1.3.3
   Carbamoyl phosphate + Ornithine ⇌ L-citrulline + H+ + phosphate  (cytosol)
   Genes: argF [WP_002778981.1] or CCO94_RS00570

4. Ornithine Decarboxylase, EC 4.1.1.17
   H+ + Ornithine → CO2 + Putrescine  (cytosol)
   Genes: lysA [WP_002778164.1] or CCO94_RS07505

5. Spermidine Synthase, EC 2.5.1.16
   S-Adenosylmethioninamine + Putrescine → 5-Methylthioadenosine + H+ + Spermidine  (cytosol)

6. N-acetyl-g-glutamyl-phosphate reductase, EC 1.2.1.38
   2-acetamido-5-oxopentanoate + NADP+ + phosphate ⇌ N-acetyl-L-gamma-glutamyl phosphate(3-) + H+ + NADPH  (cytosol)
   Genes: CCO94_RS00910 or argC [WP_002783640.1]

7. L-Glutamate 5-Semialdehyde Dehydratase (Spontaneous)
   L-Glutamate 5-semialdehyde → 1-Pyrroline-5-carboxylate + H2O + H+  (cytosol)

Genes: WP_002844955.1, CCO94_RS00910, argC, FOC43_RS06105, CCO94_RS07685, argF, CCO94_RS00570, lysA, CCO94_RS07505